A KEGG organism pathway
Organism: Candidatus Endolissoclinum faulkneri L5 (Prokaryotes > Bacteria > Alphaproteobacteria > Endolissoclinum)
The steps and any description are KEGG's general ones. This genome's genes are matched to them by orthology.

[Reaction sequence 1]
Step 1: Acetyl-[acyl-carrier protein] + Malonyl-[acyl-carrier protein] => Acetoacetyl-[acp]. Acetyl-[acyl-carrier protein] + Malonyl-[acyl-carrier protein] <=> Acetoacetyl-[acp] + CO2 + Acyl-carrier protein (R04355, EC 2.3.1.179, 2.3.1.41). Catalysed by 3-oxoacyl-[acyl-carrier-protein] synthase I: fabB (P856_71); 3-oxoacyl-[acyl-carrier-protein] synthase II: fabF (P856_391).
Step 2: Acetoacetyl-[acp] <=> (3R)-3-Hydroxybutanoyl-[acyl-carrier protein]. (3R)-3-Hydroxybutanoyl-[acyl-carrier protein] + NADP+ <=> Acetoacetyl-[acp] + NADPH + H+ (R04533, EC 1.1.1.100). Catalysed by 3-oxoacyl-[acyl-carrier protein] reductase: fabG (P856_389).
Step 3: (3R)-3-Hydroxybutanoyl-[acyl-carrier protein] <=> But-2-enoyl-[acyl-carrier protein]. (3R)-3-Hydroxybutanoyl-[acyl-carrier protein] <=> But-2-enoyl-[acyl-carrier protein] + H2O (R04428, EC 4.2.1.59). Catalysed by 3-hydroxyacyl-[acyl-carrier protein] dehydratase / trans-2-decenoyl-[acyl-carrier protein] isomerase: fabA (P856_70); 3-hydroxyacyl-[acyl-carrier-protein] dehydratase: fabZ (P856_469).
Step 4: But-2-enoyl-[acyl-carrier protein] <=> Butyryl-[acp]. Butyryl-[acp] + NAD+ <=> But-2-enoyl-[acyl-carrier protein] + NADH + H+ (R04429, EC 1.3.1.9). Catalysed by enoyl-[acyl-carrier protein] reductase I: P856_223, fabI (P856_72). Alternatively: Butyryl-[acp] + NADP+ <=> But-2-enoyl-[acyl-carrier protein] + NADPH + H+ (R04430, EC 1.3.1.10). Catalysed by enoyl-[acyl-carrier protein] reductase I: P856_223, fabI.
Step 5: Butyryl-[acp] + Malonyl-[acyl-carrier protein] => 3-Oxohexanoyl-[acp]. Butyryl-[acp] + Malonyl-[acyl-carrier protein] <=> 3-Oxohexanoyl-[acp] + CO2 + Acyl-carrier protein (R04952, EC 2.3.1.179, 2.3.1.41). Catalysed by 3-oxoacyl-[acyl-carrier-protein] synthase I: fabB; 3-oxoacyl-[acyl-carrier-protein] synthase II: fabF.
Step 6: 3-Oxohexanoyl-[acp] <=> (3R)-3-Hydroxyhexanoyl-[acyl-carrier protein]. (3R)-3-Hydroxyhexanoyl-[acyl-carrier protein] + NADP+ <=> 3-Oxohexanoyl-[acp] + NADPH + H+ (R04953, EC 1.1.1.100). Catalysed by 3-oxoacyl-[acyl-carrier protein] reductase: fabG.
Step 7: (3R)-3-Hydroxyhexanoyl-[acyl-carrier protein] <=> trans-Hex-2-enoyl-[acp]. (3R)-3-Hydroxyhexanoyl-[acyl-carrier protein] <=> trans-Hex-2-enoyl-[acp] + H2O (R04954, EC 4.2.1.59). Catalysed by 3-hydroxyacyl-[acyl-carrier protein] dehydratase / trans-2-decenoyl-[acyl-carrier protein] isomerase: fabA; 3-hydroxyacyl-[acyl-carrier-protein] dehydratase: fabZ.
Step 8: trans-Hex-2-enoyl-[acp] <=> Hexanoyl-[acp]. Hexanoyl-[acp] + NAD+ <=> trans-Hex-2-enoyl-[acp] + NADH + H+ (R04955, EC 1.3.1.9). Catalysed by enoyl-[acyl-carrier protein] reductase I: P856_223, fabI. Alternatively: Hexanoyl-[acp] + NADP+ <=> trans-Hex-2-enoyl-[acp] + NADPH + H+ (R04956, EC 1.3.1.10). Catalysed by enoyl-[acyl-carrier protein] reductase I: P856_223, fabI.
Step 9: Hexanoyl-[acp] + Malonyl-[acyl-carrier protein] => 3-Oxooctanoyl-[acp]. Hexanoyl-[acp] + Malonyl-[acyl-carrier protein] <=> 3-Oxooctanoyl-[acp] + CO2 + Acyl-carrier protein (R04957, EC 2.3.1.179, 2.3.1.41). Catalysed by 3-oxoacyl-[acyl-carrier-protein] synthase I: fabB; 3-oxoacyl-[acyl-carrier-protein] synthase II: fabF.
Step 10: 3-Oxooctanoyl-[acp] <=> (3R)-3-Hydroxyoctanoyl-[acyl-carrier protein]. (3R)-3-Hydroxyoctanoyl-[acyl-carrier protein] + NADP+ <=> 3-Oxooctanoyl-[acp] + NADPH + H+ (R04536, EC 1.1.1.100). Catalysed by 3-oxoacyl-[acyl-carrier protein] reductase: fabG.
Step 11: (3R)-3-Hydroxyoctanoyl-[acyl-carrier protein] <=> trans-Oct-2-enoyl-[acp]. (3R)-3-Hydroxyoctanoyl-[acyl-carrier protein] <=> trans-Oct-2-enoyl-[acp] + H2O (R04537, EC 4.2.1.59). Catalysed by 3-hydroxyacyl-[acyl-carrier protein] dehydratase / trans-2-decenoyl-[acyl-carrier protein] isomerase: fabA; 3-hydroxyacyl-[acyl-carrier-protein] dehydratase: fabZ.
Step 12: trans-Oct-2-enoyl-[acp] <=> Octanoyl-[acp]. Octanoyl-[acp] + NAD+ <=> trans-Oct-2-enoyl-[acp] + NADH + H+ (R04958, EC 1.3.1.9). Catalysed by enoyl-[acyl-carrier protein] reductase I: P856_223, fabI. Alternatively: Octanoyl-[acp] + NADP+ <=> trans-Oct-2-enoyl-[acp] + NADPH + H+ (R04959, EC 1.3.1.10). Catalysed by enoyl-[acyl-carrier protein] reductase I: P856_223, fabI.
Step 13: Octanoyl-[acp] + Malonyl-[acyl-carrier protein] => 3-Oxodecanoyl-[acp]. Octanoyl-[acp] + Malonyl-[acyl-carrier protein] <=> 3-Oxodecanoyl-[acp] + CO2 + Acyl-carrier protein (R04960, EC 2.3.1.179, 2.3.1.41). Catalysed by 3-oxoacyl-[acyl-carrier-protein] synthase I: fabB; 3-oxoacyl-[acyl-carrier-protein] synthase II: fabF.
Step 14: 3-Oxodecanoyl-[acp] <=> (3R)-3-Hydroxydecanoyl-[acyl-carrier protein]. (3R)-3-Hydroxydecanoyl-[acyl-carrier protein] + NADP+ <=> 3-Oxodecanoyl-[acp] + NADPH (R04534, EC 1.1.1.100). Catalysed by 3-oxoacyl-[acyl-carrier protein] reductase: fabG.
Step 15: (3R)-3-Hydroxydecanoyl-[acyl-carrier protein] <=> trans-Dec-2-enoyl-[acp]. (3R)-3-Hydroxydecanoyl-[acyl-carrier protein] <=> trans-Dec-2-enoyl-[acp] + H2O (R04535, EC 4.2.1.59). Catalysed by 3-hydroxyacyl-[acyl-carrier protein] dehydratase / trans-2-decenoyl-[acyl-carrier protein] isomerase: fabA; 3-hydroxyacyl-[acyl-carrier-protein] dehydratase: fabZ.
Step 16: trans-Dec-2-enoyl-[acp] <=> Decanoyl-[acp]. Decanoyl-[acp] + NAD+ <=> trans-Dec-2-enoyl-[acp] + NADH + H+ (R04961, EC 1.3.1.9). Catalysed by enoyl-[acyl-carrier protein] reductase I: P856_223, fabI. Alternatively: Decanoyl-[acp] + NADP+ <=> trans-Dec-2-enoyl-[acp] + NADPH + H+ (R04962, EC 1.3.1.10). Catalysed by enoyl-[acyl-carrier protein] reductase I: P856_223, fabI.
Step 17: Decanoyl-[acp] + Malonyl-[acyl-carrier protein] => 3-Oxododecanoyl-[acp]. Decanoyl-[acp] + Malonyl-[acyl-carrier protein] <=> 3-Oxododecanoyl-[acp] + CO2 + Acyl-carrier protein (R04963, EC 2.3.1.179, 2.3.1.41). Catalysed by 3-oxoacyl-[acyl-carrier-protein] synthase I: fabB; 3-oxoacyl-[acyl-carrier-protein] synthase II: fabF.
Step 18: 3-Oxododecanoyl-[acp] <=> (3R)-3-Hydroxydodecanoyl-[acyl-carrier protein]. (3R)-3-Hydroxydodecanoyl-[acyl-carrier protein] + NADP+ <=> 3-Oxododecanoyl-[acp] + NADPH + H+ (R04964, EC 1.1.1.100). Catalysed by 3-oxoacyl-[acyl-carrier protein] reductase: fabG.
Step 19: (3R)-3-Hydroxydodecanoyl-[acyl-carrier protein] <=> trans-Dodec-2-enoyl-[acp]. (3R)-3-Hydroxydodecanoyl-[acyl-carrier protein] <=> trans-Dodec-2-enoyl-[acp] + H2O (R04965, EC 4.2.1.59). Catalysed by 3-hydroxyacyl-[acyl-carrier protein] dehydratase / trans-2-decenoyl-[acyl-carrier protein] isomerase: fabA; 3-hydroxyacyl-[acyl-carrier-protein] dehydratase: fabZ.
Step 20: trans-Dodec-2-enoyl-[acp] <=> Dodecanoyl-[acyl-carrier protein]. Dodecanoyl-[acyl-carrier protein] + NAD+ <=> trans-Dodec-2-enoyl-[acp] + NADH + H+ (R04724, EC 1.3.1.9). Catalysed by enoyl-[acyl-carrier protein] reductase I: P856_223, fabI. Alternatively: Dodecanoyl-[acyl-carrier protein] + NADP+ <=> trans-Dodec-2-enoyl-[acp] + NADPH + H+ (R04725, EC 1.3.1.10). Catalysed by enoyl-[acyl-carrier protein] reductase I: P856_223, fabI.
Step 21: Dodecanoyl-[acyl-carrier protein] + Malonyl-[acyl-carrier protein] => 3-Oxotetradecanoyl-[acp]. Dodecanoyl-[acyl-carrier protein] + Malonyl-[acyl-carrier protein] <=> 3-Oxotetradecanoyl-[acp] + CO2 + Acyl-carrier protein (R04726, EC 2.3.1.179, 2.3.1.41). Catalysed by 3-oxoacyl-[acyl-carrier-protein] synthase I: fabB; 3-oxoacyl-[acyl-carrier-protein] synthase II: fabF.
Step 22: 3-Oxotetradecanoyl-[acp] <=> (3R)-3-Hydroxytetradecanoyl-[acyl-carrier protein]. (3R)-3-Hydroxytetradecanoyl-[acyl-carrier protein] + NADP+ <=> 3-Oxotetradecanoyl-[acp] + NADPH + H+ (R04566, EC 1.1.1.100). Catalysed by 3-oxoacyl-[acyl-carrier protein] reductase: fabG.
Step 23: (3R)-3-Hydroxytetradecanoyl-[acyl-carrier protein] <=> trans-Tetradec-2-enoyl-[acp]. (3R)-3-Hydroxytetradecanoyl-[acyl-carrier protein] <=> trans-Tetradec-2-enoyl-[acp] + H2O (R04568, EC 4.2.1.59). Catalysed by 3-hydroxyacyl-[acyl-carrier protein] dehydratase / trans-2-decenoyl-[acyl-carrier protein] isomerase: fabA; 3-hydroxyacyl-[acyl-carrier-protein] dehydratase: fabZ.
Step 24: trans-Tetradec-2-enoyl-[acp] <=> Tetradecanoyl-[acp]. Tetradecanoyl-[acp] + NAD+ <=> trans-Tetradec-2-enoyl-[acp] + NADH + H+ (R04966, EC 1.3.1.9). Catalysed by enoyl-[acyl-carrier protein] reductase I: P856_223, fabI. Alternatively: Tetradecanoyl-[acp] + NADP+ <=> trans-Tetradec-2-enoyl-[acp] + NADPH + H+ (R04967, EC 1.3.1.10). Catalysed by enoyl-[acyl-carrier protein] reductase I: P856_223, fabI.
Step 25: Tetradecanoyl-[acp] + Malonyl-[acyl-carrier protein] => 3-Oxohexadecanoyl-[acp]. Tetradecanoyl-[acp] + Malonyl-[acyl-carrier protein] <=> 3-Oxohexadecanoyl-[acp] + CO2 + Acyl-carrier protein (R04968, EC 2.3.1.179, 2.3.1.41). Catalysed by 3-oxoacyl-[acyl-carrier-protein] synthase I: fabB; 3-oxoacyl-[acyl-carrier-protein] synthase II: fabF.
Step 26: 3-Oxohexadecanoyl-[acp] <=> (3R)-3-Hydroxypalmitoyl-[acyl-carrier protein]. (3R)-3-Hydroxypalmitoyl-[acyl-carrier protein] + NADP+ <=> 3-Oxohexadecanoyl-[acp] + NADPH + H+ (R04543, EC 1.1.1.100). Catalysed by 3-oxoacyl-[acyl-carrier protein] reductase: fabG.
Step 27: (3R)-3-Hydroxypalmitoyl-[acyl-carrier protein] <=> trans-Hexadec-2-enoyl-[acp]. (3R)-3-Hydroxypalmitoyl-[acyl-carrier protein] <=> trans-Hexadec-2-enoyl-[acp] + H2O (R04544, EC 4.2.1.59). Catalysed by 3-hydroxyacyl-[acyl-carrier protein] dehydratase / trans-2-decenoyl-[acyl-carrier protein] isomerase: fabA; 3-hydroxyacyl-[acyl-carrier-protein] dehydratase: fabZ.
Step 28: trans-Hexadec-2-enoyl-[acp] <=> Hexadecanoyl-[acp]. Hexadecanoyl-[acp] + NAD+ <=> trans-Hexadec-2-enoyl-[acp] + NADH + H+ (R04969, EC 1.3.1.9). Catalysed by enoyl-[acyl-carrier protein] reductase I: P856_223, fabI. Alternatively: Hexadecanoyl-[acp] + NADP+ <=> trans-Hexadec-2-enoyl-[acp] + NADPH + H+ (R04970, EC 1.3.1.10). Catalysed by enoyl-[acyl-carrier protein] reductase I: P856_223, fabI.

[Reaction sequence 2 (genes listed for only part of it)]
Step 1: Acetyl-CoA <=> Malonyl-CoA. ATP + Acetyl-CoA + HCO3- <=> ADP + Orthophosphate + Malonyl-CoA (R00742, EC 6.4.1.2). Catalysed by acetyl-CoA carboxylase, biotin carboxylase subunit: accC (P856_641); acetyl-CoA carboxylase carboxyl transferase subunit alpha: accA (P856_321); acetyl-CoA carboxylase carboxyl transferase subunit beta: accD (P856_320); acetyl-CoA carboxylase biotin carboxyl carrier protein: accB (P856_640).
Step 2: Malonyl-CoA => Malonyl-[acyl-carrier protein]. Reaction R01626. No gene is listed for this step.
Step 3: From the substrate of step 1: Acetyl-CoA => Acetyl-[acyl-carrier protein]. Reaction R01624. No gene is listed for this step.
Step 4: Acetyl-[acyl-carrier protein] + Malonyl-[acyl-carrier protein] => Acetoacetyl-[acp]. Reaction R04355 (fabB, fabF), as in step 1 of reaction sequence 1.
- Alternative to steps 3-4: Acetyl-CoA + Malonyl-[acyl-carrier protein] => Acetoacetyl-[acp]. Acetyl-CoA + Malonyl-[acyl-carrier protein] <=> Acetoacetyl-[acp] + CoA + CO2 (R10707, EC 2.3.1.180). Catalysed by 3-oxoacyl-[acyl-carrier-protein] synthase III: fabH (P856_489).

[Further reactions]
- Acyl-[acyl-carrier protein] + Malonyl-[acyl-carrier protein] => 3-Oxoacyl-[acyl-carrier protein]. Acyl-[acyl-carrier protein] + Malonyl-[acyl-carrier protein] <=> 3-Oxoacyl-[acyl-carrier protein] + CO2 + Acyl-carrier protein (R02768, EC 2.3.1.179, 2.3.1.41). Catalysed by 3-oxoacyl-[acyl-carrier-protein] synthase I: fabB; 3-oxoacyl-[acyl-carrier-protein] synthase II: fabF.
- 3-Oxoacyl-[acyl-carrier protein] <=> (3R)-3-Hydroxyacyl-[acyl-carrier protein]. (3R)-3-Hydroxyacyl-[acyl-carrier protein] + NADP+ <=> 3-Oxoacyl-[acyl-carrier protein] + NADPH + H+ (R02767, EC 1.1.1.100). Catalysed by 3-oxoacyl-[acyl-carrier protein] reductase: fabG.
- (3R)-3-Hydroxyacyl-[acyl-carrier protein] <=> trans-2,3-Dehydroacyl-[acyl-carrier protein]. (3R)-3-Hydroxyacyl-[acyl-carrier protein] <=> trans-2,3-Dehydroacyl-[acyl-carrier protein] + H2O (R10208, EC 4.2.1.59). Catalysed by 3-hydroxyacyl-[acyl-carrier protein] dehydratase / trans-2-decenoyl-[acyl-carrier protein] isomerase: fabA; 3-hydroxyacyl-[acyl-carrier-protein] dehydratase: fabZ.
- trans-2,3-Dehydroacyl-[acyl-carrier protein] <=> Acyl-[acyl-carrier protein]. Acyl-[acyl-carrier protein] + NAD+ <=> trans-2,3-Dehydroacyl-[acyl-carrier protein] + NADH + H+ (R01403, EC 1.3.1.9). Catalysed by enoyl-[acyl-carrier protein] reductase I: P856_223, fabI.
- trans-2,3-Dehydroacyl-[acyl-carrier protein] <=> Acyl-[acyl-carrier protein]. Acyl-[acyl-carrier protein] + NADP+ <=> trans-2,3-Dehydroacyl-[acyl-carrier protein] + NADPH + H+ (R01404, EC 1.3.1.10). Catalysed by enoyl-[acyl-carrier protein] reductase I: P856_223, fabI.
- Hexadecanoyl-[acp] + Malonyl-[acyl-carrier protein] => 3-Oxostearoyl-[acp]. Hexadecanoyl-[acp] + Malonyl-[acyl-carrier protein] <=> 3-Oxostearoyl-[acp] + Acyl-carrier protein + CO2 (R07762, EC 2.3.1.179, 2.3.1.41). Catalysed by 3-oxoacyl-[acyl-carrier-protein] synthase I: fabB; 3-oxoacyl-[acyl-carrier-protein] synthase II: fabF.
- 3-Oxostearoyl-[acp] <=> (3R)-3-Hydroxyoctadecanoyl-[acyl-carrier protein]. 3-Oxostearoyl-[acp] + NADPH + H+ <=> (3R)-3-Hydroxyoctadecanoyl-[acyl-carrier protein] + NADP+ (R07763, EC 1.1.1.100). Catalysed by 3-oxoacyl-[acyl-carrier protein] reductase: fabG.
- (3R)-3-Hydroxyoctadecanoyl-[acyl-carrier protein] <=> (2E)-Octadecenoyl-[acp]. (3R)-3-Hydroxyoctadecanoyl-[acyl-carrier protein] <=> (2E)-Octadecenoyl-[acp] + H2O (R07764, EC 2.3.1.-, 4.2.1.-). Catalysed by 3-hydroxyacyl-[acyl-carrier-protein] dehydratase: fabZ.
- (2E)-Octadecenoyl-[acp] <=> Octadecanoyl-[acyl-carrier protein]. (2E)-Octadecenoyl-[acp] + NADH + H+ <=> Octadecanoyl-[acyl-carrier protein] + NAD+ (R07765, EC 1.3.1.9). Catalysed by enoyl-[acyl-carrier protein] reductase I: P856_223, fabI.
- trans-Dec-2-enoyl-[acp] <=> cis-Dec-3-enoyl-[acp] (R07639, EC 5.3.3.14). Catalysed by 3-hydroxyacyl-[acyl-carrier protein] dehydratase / trans-2-decenoyl-[acyl-carrier protein] isomerase: fabA.

[Other genes on the map]
- P856_390: acylcarrier protein [K02078]

Name of this pathway: Fatty acid biosynthesis - Candidatus Endolissoclinum faulkneri L5
KEGG pathway efk00061
Class: Metabolism > Lipid metabolism

[Modules complete in this genome]
- Fatty acid biosynthesis, elongation (M00083)
